Cardiolipin Biosynthesis CL(i-13:0/i-12:0/a-15:0/i-12:0) (SMP0056927, PW057848)

Organism: Homo sapiens
Category: Disease

Description:
Cardiolipin (CL) is an important component of the inner mitochondrial membrane where it constitutes about 20% of the total lipid composition. It is essential for the optimal function of numerous enzymes that are involved in mitochondrial energy metabolism. (Wikipedia) Cardiolipin biosynthesis occurs mainly in the mitochondria, but there also exists an alternative synthesis route for CDP-diacylglycerol that takes place in the endoplasmic reticulum. This second route may supplement this pathway. All membrane-localized enzymes are coloured dark green in the image. First, dihydroxyacetone phosphate (or glycerone phosphate) from glycolysis is used by the cytosolic enzyme glycerol-3-phosphate dehydrogenase [NAD(+)] to synthesize sn-glycerol 3-phosphate. Second, the mitochondrial outer membrane enzyme glycerol-3-phosphate acyltransferase esterifies an acyl-group to the sn-1 position of sn-glycerol 3-phosphate to form 1-acyl-sn-glycerol 3-phosphate (lysophosphatidic acid or LPA). Third, the enzyme 1-acyl-sn-glycerol-3-phosphate acyltransferase converts LPA into phosphatidic acid (PA or 1,2-diacyl-sn-glycerol 3-phosphate) by esterifying an acyl-group to the sn-2 position of the glycerol backbone. PA is then transferred to the inner mitochondrial membrane to continue cardiolipin synthesis. Fourth, magnesium-dependent phosphatidate cytidylyltransferase catalyzes the conversion of PA into CDP-diacylglycerol. Fifth, CDP-diacylglycerol--glycerol-3-phosphate 3-phosphatidyltransferase synthesizes phosphatidylglycerophosphate (PGP). Sixth, phosphatidylglycerophosphatase and protein-tyrosine phosphatase dephosphorylates PGP to form phosphatidylglycerol (PG). Last, cardiolipin synthase catalyzes the synthesis of cardiolipin by transferring a phosphatidyl group from a second CDP-diacylglycerol to PG. It requires a divalent metal cation cofactor. Newly synthesized cardiolipins undergo remodeling, a process carried out by the enzyme tafazzin. A mutated tafazzin gene disrupts this post-synthetic remodeling and causes Barth syndrome (BTHS), an X-linked human disease (PMID: 16973164). BTHS patients seem to lack acyl specificity and consequently, many potential cardiolipin species can exist (PMID: 16226238).

Reactions and transport:
1. NADH + Dihydroxyacetone phosphate + Hydrogen Ion => NAD + Glycerol 3-phosphate; enzyme: Glycerol-3-phosphate dehydrogenase [NAD(+)], cytoplasmic (GPD1)
2. Isotridecanoyl-CoA + Glycerol 3-phosphate => Coenzyme A + LPA(i-13:0/0:0); enzyme: Glycerol-3-phosphate acyltransferase 1, mitochondrial (GPAM)
3. LPA(i-13:0/0:0) + Isododecanoyl-CoA => Coenzyme A + PA(i-13:0/i-12:0); enzyme: 1-acyl-sn-glycerol-3-phosphate acyltransferase epsilon (AGPAT5)
4. Cytidine triphosphate + PA(i-13:0/i-12:0) => CDP-DG(i-13:0/i-12:0) + Pyrophosphate; enzyme: Phosphatidate cytidylyltransferase 2 (CDS2); EC 2.7.7.41
5. CDP-DG(i-13:0/i-12:0) + Glycerol 3-phosphate => Cytidine monophosphate + PGP(i-13:0/i-12:0); enzyme: CDP-diacylglycerol--glycerol-3-phosphate 3-phosphatidyltransferase, mitochondrial (PGS1); EC 2.7.8.5
6. Water + PGP(i-13:0/i-12:0) => PG(i-13:0/i-12:0) + Phosphate; enzyme: Phosphatidylglycerophosphatase and protein-tyrosine phosphatase 1 (PTPMT1)
7. CDP-DG(a-15:0/i-12:0) + PG(i-13:0/i-12:0) => Cytidine monophosphate + CL(i-13:0/i-12:0/a-15:0/i-12:0); enzyme: Cardiolipin synthase (CRLS1)

Linked pathways:
Glycolysis via Dihydroxyacetone phosphate

Proteins:
Phosphatidate cytidylyltransferase 2 (CDS2, O95674); Cardiolipin synthase (CRLS1, Q9UJA2); CDP-diacylglycerol--glycerol-3-phosphate 3-phosphatidyltransferase, mitochondrial (PGS1, Q32NB8); Glycerol-3-phosphate acyltransferase 1, mitochondrial (GPAM, Q9HCL2); Glycerol-3-phosphate dehydrogenase [NAD(+)], cytoplasmic (GPD1, P21695); Phosphatidylglycerophosphatase and protein-tyrosine phosphatase 1 (PTPMT1, Q8WUK0); 1-acyl-sn-glycerol-3-phosphate acyltransferase epsilon (AGPAT5, Q9NUQ2)

Metabolites:
CDP-DG(a-15:0/i-12:0); CDP-DG(i-13:0/i-12:0); CL(i-13:0/i-12:0/a-15:0/i-12:0); Coenzyme A; Cytidine monophosphate; Cytidine triphosphate; Dihydroxyacetone phosphate; Glycerol 3-phosphate; Hydrogen Ion; Isododecanoyl-CoA; Isotridecanoyl-CoA; LPA(i-13:0/0:0); NAD; NADH; PA(i-13:0/i-12:0); PG(i-13:0/i-12:0); PGP(i-13:0/i-12:0); Phosphate; Pyrophosphate; Water

References:
PMID 16678169, PMID 21173190, PMID 22409430, PMID 18238778, PMID 16460752, PMID 24549054, PMID 7772607, PMID 14702039, PMID 17974005